One subsystem of 712531.0 (lanl/friendlyNets), a genome-scale metabolic model of Selenomonas sp. oral taxon 137: 6 reactions and 1 gene.
The model file names no subsystems; reactions are grouped by the subsystem or pathway that their identifiers have in BiGG, VMH, KEGG or MetaCyc, so a group may be only a fragment of its pathway.

1. (S)-Hydroxydecanoyl-CoA hydro-lyase, EC 4.2.1.17, 4.2.1.74
   (S)-Hydroxydecanoyl-CoA <=> (2E)-Decenoyl-CoA + H2O  (cytosol)
   Genes: EFR41728.1

2. (S)-3-Hydroxydodecanoyl-CoA hydro-lyase, EC 4.2.1.17, 4.2.1.74
   (S)-3-Hydroxydodecanoyl-CoA <=> (2E)-Dodecenoyl-CoA + H2O  (cytosol)
   Genes: EFR41728.1

3. (S)-3-Hydroxyhexadecanoyl-CoA hydro-lyase, EC 4.2.1.17, 4.2.1.74
   (S)-3-Hydroxyhexadecanoyl-CoA <=> (2E)-Hexadecenoyl-CoA + H2O  (cytosol)
   Genes: EFR41728.1

4. (S)-Hydroxyoctanoyl-CoA hydro-lyase, EC 4.2.1.17, 4.2.1.74
   (S)-Hydroxyoctanoyl-CoA <=> (2E)-Octenoyl-CoA + H2O  (cytosol)
   Genes: EFR41728.1

5. (S)-3-Hydroxytetradecanoyl-CoA hydro-lyase, EC 4.2.1.17, 4.2.1.74
   (S)-3-Hydroxytetradecanoyl-CoA <=> (2E)-Tetradecenoyl-CoA + H2O  (cytosol)
   Genes: EFR41728.1

6. (S)-Hydroxyhexanoyl-CoA hydro-lyase, EC 4.2.1.-, 4.2.1.17, 4.2.1.74
   (S)-Hydroxyhexanoyl-CoA <=> (2E)-Hexenoyl-CoA + H2O  (cytosol)
   Genes: EFR41728.1

Subsystem: Fatty acid elongation